One subsystem of AC (cumbof/muODE), a genome-scale metabolic model of an organism or community that the file does not name: 5 reactions and 2 genes.

- H2O + L-Glutamine -> NH3 + L-Glutamate in the cytosol. L-Glutamine amidohydrolase (EC 3.5.1.38, 3.5.1.2), encoded by CP102254_1_2224.
- ATP + L-Glutamate + tRNA-Glu -> PPi + H+ + AMP + L-Glutamyl-tRNA-Glu in the cytosol. L-Glutamate:tRNA(Glu) ligase (AMP-forming) (EC 6.1.1.17), encoded by CP102254_1_2279.
- H2O + L-Asparagine -> NH3 + L-Aspartate in the cytosol. L-Asparagine amidohydrolase (EC 3.5.1.38, 3.5.1.2), encoded by CP102254_1_2224.
- L-Aspartate -> NH3 + Fumarate in the cytosol. L-Aspartate ammonia-lyase (EC 3.5.1.38, 3.5.1.2), encoded by CP102254_1_2224.
- H2O + D-Glutamine -> NH3 + D-Glutamate in the cytosol. D-Glutamine amidohydrolase (EC 3.5.1.38, 3.5.1.2), encoded by CP102254_1_2224.

Subsystem: glutaminyl-tRNAgln biosynthesis via transamidation